One subsystem of Path2Models BMID000000141361, a genome-scale metabolic model of Escherichia fergusonii (strain ATCC 35469 / DSM 13698 / CDC 0568-73): 2 reactions and 5 genes.
The model assigns no subsystems; reactions are grouped by the KEGG pathway of their KEGG reaction, so a group may be only a fragment of its pathway. Arrows are two-way because the pipeline did not curate directions.

- H2O + penicillin ⇌ penicilloic acid in the intracellular. Penicillin hydrolase (EC 3.5.2.6), encoded by EFER_1643 or EFER_4204 or pEFER_0036.
- H2O + penicillin ⇌ 6-aminopenicillanic acid zwitterion + fatty acid anion in the intracellular. Penicillin amidohydrolase (EC 3.5.1.11), encoded by MetaCyc_GJJM_797_MONOMER or MetaCyc_GJJM_3084_MONOMER.

Subsystem: Penicillin and cephalosporin biosynthesis